One subsystem of model_spneumoniaeR6 (BioSystemsUM/biomeneco), a genome-scale metabolic model of an organism or community that the file does not name: 3 reactions and 3 genes.

1. (2S)-2-Isopropyl-3-oxosuccinate=>4-Methyl-2-oxopentanoate+CO2, EC 1.1.1.85
   (2S)-2-Isopropyl-3-oxosuccinate -> 4-Methyl-2-oxopentanoate + CO2  (inlasmic)
   Genes: leuB or spr1140
   KEGG R01652

2. 2,5-Diaminopyrimidinenucleosidetriphosphate=>2,5-Diamino-6-(5'-triphosphoryl-3',4'-trihydroxy-2'-oxopentyl)-amino-4-oxopyrimidine, EC 3.5.4.16
   2,5-Diaminopyrimidine nucleoside triphosphate -> 2,5-Diamino-6-(5'-triphosphoryl-3',4'-trihydroxy-2'-oxopentyl)-amino-4-oxopyrimidine  (inlasmic)
   Genes: folE
   KEGG R05048

3. 7,8-Dihydroneopterin3'-triphosphate+H2O<=>2,5-Diamino-6-(5'-triphosphoryl-3',4'-trihydroxy-2'-oxopentyl)-amino-4-oxopyrimidine, EC 3.5.4.16
   H2O + 7,8-Dihydroneopterin 3'-triphosphate <-> 2,5-Diamino-6-(5'-triphosphoryl-3',4'-trihydroxy-2'-oxopentyl)-amino-4-oxopyrimidine  (inlasmic)
   Genes: folE
   KEGG R04639

Genes: leuB, spr1140, folE

Subsystem: Spontaneous